Pathway: beta-Alanine metabolism - Enterococcus faecalis V583
KEGG pathway efa00410
Organism: Enterococcus faecalis V583 (Prokaryotes > Bacteria > Bacilli > Enterococcus)
Projected from a reference pathway through KEGG orthologs, so not all of it need apply to this organism.
Class: Metabolism > Metabolism of other amino acids

## Reactions
  beta-Alanine => Pantothenate. ATP + (R)-Pantoate + beta-Alanine <=> AMP + Diphosphate + Pantothenate (R02473, EC 6.3.2.1). Catalysed by pantoate--beta-alanine ligase: panC (EF1859).
  L-Aspartate => beta-Alanine. L-Aspartate <=> beta-Alanine + CO2 (R00489, EC 4.1.1.11). Catalysed by aspartate 1-decarboxylase: panD (EF1858).
  5,6-Dihydrouracil <=> 3-Ureidopropionate. 5,6-Dihydrouracil + H2O <=> 3-Ureidopropionate (R02269, EC 3.5.2.2). Catalysed by dihydropyrimidinase: EF2580.
  3-Aminopropanal => beta-Alanine. 3-Aminopropanal + NAD+ + H2O <=> beta-Alanine + NADH + H+ (R00904, EC 1.2.1.3). Catalysed by aldehyde dehydrogenase (NAD+): EF0253.
  4-Aminobutyraldehyde => 4-Aminobutanoate. 4-Aminobutyraldehyde + NAD+ + H2O <=> 4-Aminobutanoate + NADH + H+ (R02549, EC 1.2.1.3). Catalysed by aldehyde dehydrogenase (NAD+): EF0253.
